De Novo Triacylglycerol Biosynthesis TG(18:1(11Z)/22:1(13Z)/18:2(9Z,12Z)) (SMP0021891, PW022766)

Organism: Homo sapiens
Category: Metabolite Pathway / Metabolic

Description:
A triglyceride (TG, triacylglycerol, TAG, or triacylglyceride) is an ester derived from glycerol and three fatty acids. Triglycerides are the main constituents of body fat in humans and other animals, as well as vegetable fat. They are also present in the blood to enable the bidirectional transference of adipose fat and blood glucose from the liver, and are a major component of human skin oils. (Wikipedia) De novo biosynthesis of triglycerides is also known as the phosphatidic acid pathway, and it is mainly associated with the liver and adipose tissue. All membrane-localized enzymes are coloured dark green in the image. First, dihydroxyacetone phosphate (or glycerone phosphate) from glycolysis is used by the cytosolic enzyme glycerol-3-phosphate dehydrogenase [NAD(+)] to synthesize sn-glycerol 3-phosphate. Second, the mitochondrial outer membrane enzyme glycerol-3-phosphate acyltransferase esterifies an acyl-group to the sn-1 position of sn-glycerol 3-phosphate to form 1-acyl-sn-glycerol 3-phosphate (lysophosphatidic acid or LPA). The next three steps are localized to the endoplasmic reticulum membrane. The enzyme 1-acyl-sn-glycerol-3-phosphate acyltransferase converts LPA into phosphatidic acid (1,2-diacyl-sn-glycerol 3-phosphate) by esterifying an acyl-group to the sn-2 position of the glycerol backbone. Next, magnesium-dependent phosphatidate phosphatase catalyzes the conversion of phosphatidic acid into diacylglycerol. Last, the enzyme diacylglycerol O-acyltransferase synthesizes triacylglycerol from diacylglycerol and a fatty acyl-CoA.

Steps:
1. NADH + Dihydroxyacetone phosphate + Hydrogen Ion => NAD + Glycerol 3-phosphate; enzyme: Glycerol-3-phosphate dehydrogenase [NAD(+)], cytoplasmic (GPD1)
2. Glycerol 3-phosphate + cis-Vaccenoyl-CoA => Coenzyme A + LPA(18:1(11Z)/0:0); enzyme: Glycerol-3-phosphate acyltransferase 1, mitochondrial (GPAM)
3. LPA(18:1(11Z)/0:0) + Erucoyl-CoA => Coenzyme A + PA(18:1(11Z)/22:1(13Z)); enzyme: 1-acyl-sn-glycerol-3-phosphate acyltransferase alpha (AGPAT1)
4. Water + PA(18:1(11Z)/22:1(13Z)) => DG(18:1(11Z)/22:1(13Z)/0:0) + Phosphate; enzyme: Phosphatidate phosphatase LPIN1 (LPIN1)
5. Linoleoyl-CoA + DG(18:1(11Z)/22:1(13Z)/0:0) => Coenzyme A + TG(18:1(11Z)/22:1(13Z)/18:2(9Z,12Z)); enzyme: Diacylglycerol O-acyltransferase 1 (DGAT1)

Linked pathways:
Glycolysis via Dihydroxyacetone phosphate

Proteins:
Glycerol-3-phosphate acyltransferase 1, mitochondrial (GPAM, Q9HCL2); Glycerol-3-phosphate dehydrogenase [NAD(+)], cytoplasmic (GPD1, P21695); 1-acyl-sn-glycerol-3-phosphate acyltransferase alpha (AGPAT1, Q99943); Diacylglycerol O-acyltransferase 1 (DGAT1, O75907); Phosphatidate phosphatase LPIN1 (LPIN1, Q14693)

Metabolites:
Coenzyme A; DG(18:1(11Z)/22:1(13Z)/0:0); Dihydroxyacetone phosphate; Erucoyl-CoA; Glycerol 3-phosphate; Hydrogen Ion; LPA(18:1(11Z)/0:0); Linoleoyl-CoA; NAD; NADH; PA(18:1(11Z)/22:1(13Z)); Phosphate; TG(18:1(11Z)/22:1(13Z)/18:2(9Z,12Z)); Water; cis-Vaccenoyl-CoA

References:
PMID 18238778, PMID 21873652, PMID 16214399, PMID 8944226, PMID 24549054, PMID 7772607, PMID 14702039, PMID 17974005